Pathway: Glycerolipid metabolism - Staphylococcus schleiferi 1360-13
KEGG pathway ssch00561
Organism: Staphylococcus schleiferi 1360-13 (Prokaryotes > Bacteria > Bacilli > Staphylococcus)
Genes are placed on KEGG's reference pathway by orthology. The organism may not use every step.
Class: Metabolism > Lipid metabolism

Acylglycerol degradation (module M00098, partly present)
Step 1: Triacylglycerol => 1,2-Diacyl-sn-glycerol. Triacylglycerol + H2O <=> 1,2-Diacyl-sn-glycerol + Fatty acid (R02250, EC 3.1.1.3). Catalysed by triacylglycerol lipase: LH95_01755, LH95_01175, LH95_11195.
Step 2: 1,2-Diacyl-sn-glycerol => 1-Acylglycerol. 1,2-Diacyl-sn-glycerol + H2O <=> 1-Acylglycerol + Fatty acid (R02687, EC 3.1.1.3). Catalysed by triacylglycerol lipase: LH95_01755, LH95_01175, LH95_11195.
Step 3: 1-Acylglycerol => Glycerol. Reaction R01351. No gene is listed for this step.

Further reactions
* 1-Acyl-sn-glycerol 3-phosphate => Phosphatidate. Phosphatidate + CoA <=> 1-Acyl-sn-glycerol 3-phosphate + Acyl-CoA (R02241, EC 2.3.1.51). Catalysed by 1-acyl-sn-glycerol-3-phosphate acyltransferase: LH95_05190.
* Glycerol => sn-Glycerol 3-phosphate. ATP + Glycerol <=> ADP + sn-Glycerol 3-phosphate (R00847, EC 2.7.1.30). Catalysed by glycerol kinase: glpK (LH95_07205).
* Acyl phosphate + sn-Glycerol 3-phosphate => 1-Acyl-sn-glycerol 3-phosphate. Acyl phosphate + sn-Glycerol 3-phosphate <=> 1-Acyl-sn-glycerol 3-phosphate + Orthophosphate (R12241, EC 2.3.1.275). Catalysed by acyl phosphate:glycerol-3-phosphate acyltransferase: LH95_06865.
* 1,2-Diacyl-sn-glycerol => Phosphatidate. ATP + 1,2-Diacyl-sn-glycerol <=> ADP + Phosphatidate (R02240, EC 2.7.1.107). Catalysed by diacylglycerol kinase (ATP): LH95_04225.
* 1,2-Diacyl-sn-glycerol => 3-D-Glucosyl-1,2-diacylglycerol. UDP-glucose + 1,2-Diacyl-sn-glycerol <=> UDP + 3-D-Glucosyl-1,2-diacylglycerol (R02689, EC 2.4.1.315). Catalysed by processive 1,2-diacylglycerol beta-glucosyltransferase: LH95_08710.
* 3-D-Glucosyl-1,2-diacylglycerol => Diglucosyldiacylglycerol. 3-D-Glucosyl-1,2-diacylglycerol + UDP-glucose <=> Diglucosyldiacylglycerol + UDP (R04377, EC 2.4.1.315). Catalysed by processive 1,2-diacylglycerol beta-glucosyltransferase: LH95_08710.
* Diglucosyldiacylglycerol => Glycerophosphoglycoglycerolipid. Phosphatidylglycerol + Diglucosyldiacylglycerol <=> 1,2-Diacyl-sn-glycerol + Glycerophosphoglycoglycerolipid (R05081, EC 2.7.8.20). Catalysed by lipoteichoic acid synthase: LH95_09650.
* alpha-Kojibiosyldiacylglycerol => Glycerophosphoglycoglycerolipid. Phosphatidylglycerol + alpha-Kojibiosyldiacylglycerol <=> 1,2-Diacyl-sn-glycerol + Glycerophosphoglycoglycerolipid (R10849, EC 2.7.8.20). Catalysed by lipoteichoic acid synthase: LH95_09650.
* Glycerol <=> Glycerone. Glycerol + NAD+ <=> Glycerone + NADH + H+ (R01034, EC 1.1.1.6). Catalysed by glycerol dehydrogenase: LH95_00300.
* Glycerone => Glycerone phosphate. Phosphoenolpyruvate + Glycerone <=> Pyruvate + Glycerone phosphate (R01012, EC 2.7.1.121). Catalysed by phosphoenolpyruvate---glycerone phosphotransferase subunit DhaK: LH95_00305, LH95_01590; phosphoenolpyruvate---glycerone phosphotransferase subunit DhaL: LH95_00310, LH95_01595; phosphoenolpyruvate---glycerone phosphotransferase subunit DhaM: LH95_00315, LH95_01600.
* D-Glyceraldehyde <=> D-Glycerate. D-Glyceraldehyde + NAD+ + H2O <=> D-Glycerate + NADH + H+ (R01752, EC 1.2.1.3). Catalysed by aldehyde dehydrogenase (NAD+): LH95_02170, LH95_03500.
* D-Glycerate => 2-Phospho-D-glycerate. D-Glycerate + ATP <=> 2-Phospho-D-glycerate + ADP (R08572, EC 2.7.1.165). Catalysed by glycerate 2-kinase: LH95_09545, LH95_02055.
* Acyl-[acyl-carrier protein] => Acyl phosphate. Acyl-[acyl-carrier protein] + Orthophosphate <=> Acyl phosphate + Acyl-carrier protein (R12240, EC 2.3.1.274). Catalysed by phosphate acyltransferase: LH95_07650.
